SRR9206312.asm1 (Gibbons-Lab/2021_microbiome_course_data): Alginate biosynthesis
Organism: an organism or community that the file does not name
4 reactions and 2 genes.
The model file names no subsystems; reactions are grouped by the subsystem or pathway that their identifiers have in BiGG, VMH, KEGG or MetaCyc, so a group may be only a fragment of its pathway.

- GDP-D-mannose + H2O + 2 Nicotinamide adenine dinucleotide => GDP D mannuronate + 3 H+ + 2 Nicotinamide adenine dinucleotide - reduced in the cytosol. GDP mannose 6 dehydrogenase, encoded by k141_30_98.
- 5 GDP D mannuronate [cytosol] + H2O [cytosol] => 5 GDP [cytosol] + 5 H+ [periplasm] + Prealginate KT2440 beta 1 4 linked copolymers of beta D mannuronic acid 5 units [periplasm]. Prealginate biosynthesis from KT2440, no gene assigned.
- 5 Acetyl-CoA [cytosol] + Prealginate KT2440 beta 1 4 linked copolymers of beta D mannuronic acid 5 units [periplasm] => Alginate 5 units of D mannuronate completelly acetylated [periplasm] + 5 Coenzyme A [cytosol]. O Acetylation of Alginate  5 units   acetyl coa dependent, encoded by k141_131_7.
- Alginate 5 units of D mannuronate completelly acetylated [periplasm] => Alginate 5 units of D mannuronate completelly acetylated [extracellular space]. Alginate secretion  AlgE dependent, no gene assigned.

Genes: k141_131_7, k141_30_98